One subsystem of modelPP_Amylase (edkerk/pcSecYeastSpecies), a genome-scale metabolic model of Komagataella phaffii GS115: 6212 reactions and 186 genes (part 11 of 29).
The model file names no subsystems; reactions are grouped by the subsystem or pathway that their identifiers have in BiGG, VMH, KEGG or MetaCyc, so a group may be only a fragment of its pathway.

2351. PROt2r_no_1_fwd_complex_formation
   PAS_chr2-1_0129_folding [cell envelope] -> PROt2r_no_1_fwd_complex [cytoplasm]

2352. PROt2r_no_1_rvs_complex_formation
   PAS_chr2-1_0129_folding [cell envelope] -> PROt2r_no_1_rvs_complex [cytoplasm]

2353. PAS_chr2-1_0140_Post_translation_PSTA_sec_BIP_NEFS_complex
   17 H2O [cytoplasm] + 17 ATP [cytoplasm] + PAS_chr2-1_0140_translocate_3 [cytoplasm] -> 17 H+ [cytoplasm] + 17 Phosphate [cytoplasm] + 17 ADP [cytoplasm] + PAS_chr2-1_0140 [endoplasmic reticulum]

2354. PAS_chr2-1_0140_Signal peptidase
   H2O [cytoplasm] + PAS_chr2-1_0140_translocate_3 [cytoplasm] -> PAS_chr2-1_0140 [endoplasmic reticulum] + PAS_chr2-1_0140_sp [endoplasmic reticulum]

2355. PAS_chr2-1_0140_export sp to cytosol
   PAS_chr2-1_0140_sp [endoplasmic reticulum] -> PAS_chr2-1_0140_sp [cytoplasm]

2356. PAS chr2-1 0140 OG M1 ERADM sec Sbh1p Sss1p Ssh1p Cdc48p Ubx2p Ufd1p Npl4p complex
   8 Ubiquitin_for_Transfer [cytoplasm] + PAS_chr2-1_0140_OG_M1_misf_G5 [endoplasmic reticulum] -> 8 Ubiquitin [cytoplasm] + PAS_chr2-1_0140_OG_M1_misf_G6 [cytoplasm]

2357. PAS chr2-1 0140 OG M1 ERAD sec Dsk2p Rad23p Png1p Uba1p complex
   PAS_chr2-1_0140_OG_M1_misf_G6 [cytoplasm] -> D-Mannose [endoplasmic reticulum] + PAS_chr2-1_0140_misfolding [cytoplasm]

2358. PAS_chr2-1_0140_OG_M1_COPII_common_ERGLA_Sec12p_Sar1p_Sec23p_Sec24p_Erv29p COPII formation
   PAS_chr2-1_0140_OG_M1_COP_coated [endoplasmic reticulum] -> PAS_chr2-1_0140_OG_M1_COP_coated [cytoplasm]

2359. PAS_chr2-1_0140_OG_M1_COPII_common_ERGLA_Ypt1p_Uso1p_bug1p_Bet3p_Bet5p_Trs20p_Trs23p_Trs31p_Trs33p COPII fusion
   H2O [cytoplasm] + GTP [cytoplasm] + PAS_chr2-1_0140_OG_M1_COP_coated [cytoplasm] -> H+ [cytoplasm] + Phosphate [cytoplasm] + GDP [cytoplasm] + PAS_chr2-1_0140_OG_M1 [Golgi]

2360. PAS chr2-1 0140 OG M1 GOG G1 mature GLER COPI formation Arf1p Gea2p Rer1p Erd2p Cop1p Sec26p Sec27p Sec21p Ret2p Sec28p Ret3p
   2 H2O [cytoplasm] + 2 GTP [cytoplasm] + PAS_chr2-1_0140_OG_M1_GOG_G1_mature [Golgi] -> 2 H+ [cytoplasm] + 2 Phosphate [cytoplasm] + 2 GDP [cytoplasm] + PAS_chr2-1_0140_OG_M1_GOG_G1_mature_COPI_G1 [cytoplasm]

2361. PAS chr2-1 0140 OG M1 GOG G1 mature GLER COPI uncoating and fission Rer1p Ret2p Cop1p Sec27p Sec21p Bet1p
   PAS_chr2-1_0140_OG_M1_GOG_G1_mature_COPI_G1 [cytoplasm] -> PAS_chr2-1_0140_mature [endoplasmic reticulum]

2362. PAS_chr2-1_0140_OG_M1_GOG_G1_mature_GLER3_final demand
   PAS_chr2-1_0140_mature [endoplasmic reticulum] -> PAS_chr2-1_0140_folding [endoplasmic reticulum membrane]

2363. NTP1er_no_1_fwd_complex_formation
   PAS_chr2-1_0140_folding [endoplasmic reticulum membrane] -> NTP1er_no_1_fwd_complex [cytoplasm]

2364. sec_BIP_NEFS_complex_formation
   PAS_chr2-1_0140_folding [endoplasmic reticulum membrane] + PAS_chr1-1_0036_folding [cytoplasm] + PAS_chr1-1_0237_folding [endoplasmic reticulum] -> sec_BIP_NEFS_complex [endoplasmic reticulum]

2365. sec_acc_Kar2p_complex_formation
   PAS_chr2-1_0140_folding [endoplasmic reticulum membrane] -> sec_acc_Kar2p_complex [endoplasmic reticulum]

2366. Importing PAS_chr2-1_0146 into p
   PAS_chr2-1_0146_peptide [cytoplasm] -> PAS_chr2-1_0146_peptide [peroxisome]

2367. export PAS_chr2-1_0146 subunit from p
   PAS_chr2-1_0146_subunit [peroxisome] -> PAS_chr2-1_0146_subunit [cytoplasm]

2368. export PAS_chr2-1_0146 subunit from p
   PAS_chr2-1_0146_subunit [peroxisome] -> PAS_chr2-1_0146_subunit [cytoplasm]

2369. Importing PAS_chr2-1_0163 into n
   PAS_chr2-1_0163_peptide [cytoplasm] -> PAS_chr2-1_0163_peptide [nucleus]

2370. export PAS_chr2-1_0163 subunit from n
   PAS_chr2-1_0163_subunit [nucleus] -> PAS_chr2-1_0163_subunit [cytoplasm]

2371. export PAS_chr2-1_0163 subunit from n
   PAS_chr2-1_0163_subunit [nucleus] -> PAS_chr2-1_0163_subunit [cytoplasm]

2372. Importing PAS_chr2-1_0166 into m
   PAS_chr2-1_0166_peptide [cytoplasm] -> PAS_chr2-1_0166_peptide [mitochondrion]

2373. export PAS_chr2-1_0166 subunit from m
   PAS_chr2-1_0166_subunit [mitochondrion] -> PAS_chr2-1_0166_subunit [cytoplasm]

2374. export PAS_chr2-1_0166 subunit from m
   PAS_chr2-1_0166_subunit [mitochondrion] -> PAS_chr2-1_0166_subunit [cytoplasm]

2375. Importing PAS_chr2-1_0168 into m
   PAS_chr2-1_0168_peptide [cytoplasm] -> PAS_chr2-1_0168_peptide [mitochondrion]

2376. export PAS_chr2-1_0168 subunit from m
   PAS_chr2-1_0168_subunit [mitochondrion] -> PAS_chr2-1_0168_subunit [cytoplasm]

2377. export PAS_chr2-1_0168 subunit from m
   PAS_chr2-1_0168_subunit [mitochondrion] -> PAS_chr2-1_0168_subunit [cytoplasm]

2378. Importing PAS_chr2-1_0197 into m
   PAS_chr2-1_0197_peptide [cytoplasm] -> PAS_chr2-1_0197_peptide [mitochondrion]

2379. export PAS_chr2-1_0197 subunit from m
   PAS_chr2-1_0197_subunit [mitochondrion] -> PAS_chr2-1_0197_subunit [cytoplasm]

2380. export PAS_chr2-1_0197 subunit from m
   PAS_chr2-1_0197_subunit [mitochondrion] -> PAS_chr2-1_0197_subunit [cytoplasm]

2381. PAS_chr2-1_0199_Post_translation_PSTA_sec_BIP_NEFS_complex
   8 H2O [cytoplasm] + 8 ATP [cytoplasm] + PAS_chr2-1_0199_translocate_3 [cytoplasm] -> 8 H+ [cytoplasm] + 8 Phosphate [cytoplasm] + 8 ADP [cytoplasm] + PAS_chr2-1_0199 [endoplasmic reticulum]

2382. PAS_chr2-1_0199_Signal peptidase
   H2O [cytoplasm] + PAS_chr2-1_0199_translocate_3 [cytoplasm] -> PAS_chr2-1_0199 [endoplasmic reticulum] + PAS_chr2-1_0199_sp [endoplasmic reticulum]

2383. PAS_chr2-1_0199_export sp to cytosol
   PAS_chr2-1_0199_sp [endoplasmic reticulum] -> PAS_chr2-1_0199_sp [cytoplasm]

2384. PAS_chr2-1_0199_ERADM_sec_Sbh1p_Sss1p_Ssh1p_Cdc48p_Ubx2p_Ufd1p_Npl4p_complex
   8 Ubiquitin_for_Transfer [cytoplasm] + PAS_chr2-1_0199_misf_G5 [endoplasmic reticulum] -> 8 Ubiquitin [cytoplasm] + PAS_chr2-1_0199_misf_G6 [cytoplasm]

2385. PAS_chr2-1_0199_COPII_common_ERGLA_Sec12p_Sar1p_Sec23p_Sec24p_Erv29p COPII formation
   PAS_chr2-1_0199_COP_coated [endoplasmic reticulum] -> PAS_chr2-1_0199_COP_coated [cytoplasm]

2386. PAS_chr2-1_0199_COPII_common_ERGLA_Ypt1p_Uso1p_bug1p_Bet3p_Bet5p_Trs20p_Trs23p_Trs31p_Trs33p COPII fusion
   H2O [cytoplasm] + GTP [cytoplasm] + PAS_chr2-1_0199_COP_coated [cytoplasm] -> H+ [cytoplasm] + Phosphate [cytoplasm] + GDP [cytoplasm] + PAS_chr2-1_0199 [Golgi]

2387. PAS chr2-1 0199 mature GLER COPI formation Arf1p Gea2p Rer1p Erd2p Cop1p Sec26p Sec27p Sec21p Ret2p Sec28p Ret3p
   2 H2O [cytoplasm] + 2 GTP [cytoplasm] + PAS_chr2-1_0199_mature [Golgi] -> 2 H+ [cytoplasm] + 2 Phosphate [cytoplasm] + 2 GDP [cytoplasm] + PAS_chr2-1_0199_mature_COPI_G1 [cytoplasm]

2388. PAS chr2-1 0199 mature GLER COPI uncoating and fission Rer1p Ret2p Cop1p Sec27p Sec21p Bet1p
   PAS_chr2-1_0199_mature_COPI_G1 [cytoplasm] -> PAS_chr2-1_0199_mature [endoplasmic reticulum]

2389. PAS_chr2-1_0199_mature_GLER3_final demand
   PAS_chr2-1_0199_mature [endoplasmic reticulum] -> PAS_chr2-1_0199_folding [endoplasmic reticulum membrane]

2390. FCYTB5R_no_2_fwd_complex_formation
   PAS_chr2-1_0199_folding [endoplasmic reticulum membrane] -> FCYTB5R_no_2_fwd_complex [cytoplasm]

2391. PAS_chr2-1_0212_Post_translation_PSTA_sec_BIP_NEFS_complex
   20 H2O [cytoplasm] + 20 ATP [cytoplasm] + PAS_chr2-1_0212_translocate_3 [cytoplasm] -> 20 H+ [cytoplasm] + 20 Phosphate [cytoplasm] + 20 ADP [cytoplasm] + PAS_chr2-1_0212 [endoplasmic reticulum]

2392. PAS_chr2-1_0212_Signal peptidase
   H2O [cytoplasm] + PAS_chr2-1_0212_translocate_3 [cytoplasm] -> PAS_chr2-1_0212 [endoplasmic reticulum] + PAS_chr2-1_0212_sp [endoplasmic reticulum]

2393. PAS_chr2-1_0212_export sp to cytosol
   PAS_chr2-1_0212_sp [endoplasmic reticulum] -> PAS_chr2-1_0212_sp [cytoplasm]

2394. PAS chr2-1 0212 M9 ERADM sec Sbh1p Sss1p Ssh1p Cdc48p Ubx2p Ufd1p Npl4p complex
   8 Ubiquitin_for_Transfer [cytoplasm] + PAS_chr2-1_0212_M9_misf_G5 [endoplasmic reticulum] -> 8 Ubiquitin [cytoplasm] + PAS_chr2-1_0212_M9_misf_G6 [cytoplasm]

2395. PAS chr2-1 0212 M9 ERAD sec Dsk2p Rad23p Png1p Uba1p complex
   PAS_chr2-1_0212_M9_misf_G6 [cytoplasm] -> 6 N-Acetyl-D-glucosamine 1-phosphate [cytoplasm] + 21 D-Mannose [endoplasmic reticulum] + PAS_chr2-1_0212_misfolding [cytoplasm]

2396. PAS_chr2-1_0212_M8_COPII_common_ERGLA_Sec12p_Sar1p_Sec23p_Sec24p_Erv29p COPII formation
   PAS_chr2-1_0212_M8_COP_coated [endoplasmic reticulum] -> PAS_chr2-1_0212_M8_COP_coated [cytoplasm]

2397. PAS_chr2-1_0212_M8_COPII_common_ERGLA_Ypt1p_Uso1p_bug1p_Bet3p_Bet5p_Trs20p_Trs23p_Trs31p_Trs33p COPII fusion
   H2O [cytoplasm] + GTP [cytoplasm] + PAS_chr2-1_0212_M8_COP_coated [cytoplasm] -> H+ [cytoplasm] + Phosphate [cytoplasm] + GDP [cytoplasm] + PAS_chr2-1_0212_M8 [Golgi]

2398. PAS chr2-1 0212 M8 GNG G4 mature GLER COPI formation Arf1p Gea2p Rer1p Erd2p Cop1p Sec26p Sec27p Sec21p Ret2p Sec28p Ret3p
   2 H2O [cytoplasm] + 2 GTP [cytoplasm] + PAS_chr2-1_0212_M8_GNG_G4_mature [Golgi] -> 2 H+ [cytoplasm] + 2 Phosphate [cytoplasm] + 2 GDP [cytoplasm] + PAS_chr2-1_0212_M8_GNG_G4_mature_COPI_G1 [cytoplasm]

2399. PAS chr2-1 0212 M8 GNG G4 mature GLER COPI uncoating and fission Rer1p Ret2p Cop1p Sec27p Sec21p Bet1p
   PAS_chr2-1_0212_M8_GNG_G4_mature_COPI_G1 [cytoplasm] -> PAS_chr2-1_0212_mature [endoplasmic reticulum]

2400. PAS_chr2-1_0212_M8_GNG_G4_mature_GLER3_final demand
   PAS_chr2-1_0212_mature [endoplasmic reticulum] -> PAS_chr2-1_0212_folding [endoplasmic reticulum membrane]

2401. OPMT1_no_2_fwd_complex_formation
   PAS_chr2-1_0212_folding [endoplasmic reticulum membrane] -> OPMT1_no_2_fwd_complex [cytoplasm]

2402. OPMT2_no_2_fwd_complex_formation
   PAS_chr2-1_0212_folding [endoplasmic reticulum membrane] -> OPMT2_no_2_fwd_complex [cytoplasm]

2403. dolpmmer_no_1_fwd_complex_formation
   PAS_chr2-1_0212_folding [endoplasmic reticulum membrane] -> dolpmmer_no_1_fwd_complex [cytoplasm]

2404. OGLYCOS_no_2_fwd_complex_formation
   PAS_chr2-1_0212_folding [endoplasmic reticulum membrane] -> OGLYCOS_no_2_fwd_complex [cytoplasm]

2405. OGLYCOS_no_2_rvs_complex_formation
   PAS_chr2-1_0212_folding [endoplasmic reticulum membrane] -> OGLYCOS_no_2_rvs_complex [cytoplasm]

2406. Importing PAS_chr2-1_0226 into m
   PAS_chr2-1_0226_peptide [cytoplasm] -> PAS_chr2-1_0226_peptide [mitochondrion]

2407. export PAS_chr2-1_0226 subunit from m
   PAS_chr2-1_0226_subunit [mitochondrion] -> PAS_chr2-1_0226_subunit [cytoplasm]

2408. export PAS_chr2-1_0226 subunit from m
   PAS_chr2-1_0226_subunit [mitochondrion] -> PAS_chr2-1_0226_subunit [cytoplasm]

2409. Importing PAS_chr2-1_0230 into m
   PAS_chr2-1_0230_peptide [cytoplasm] -> PAS_chr2-1_0230_peptide [mitochondrion]

2410. export PAS_chr2-1_0230 subunit from m
   PAS_chr2-1_0230_subunit [mitochondrion] -> PAS_chr2-1_0230_subunit [cytoplasm]

2411. export PAS_chr2-1_0230 subunit from m
   PAS_chr2-1_0230_subunit [mitochondrion] -> PAS_chr2-1_0230_subunit [cytoplasm]

2412. PAS_chr2-1_0235_Post_translation_PSTA_sec_BIP_NEFS_complex
   14 H2O [cytoplasm] + 14 ATP [cytoplasm] + PAS_chr2-1_0235_translocate_3 [cytoplasm] -> 14 H+ [cytoplasm] + 14 Phosphate [cytoplasm] + 14 ADP [cytoplasm] + PAS_chr2-1_0235 [endoplasmic reticulum]

2413. PAS_chr2-1_0235_Signal peptidase
   H2O [cytoplasm] + PAS_chr2-1_0235_translocate_3 [cytoplasm] -> PAS_chr2-1_0235 [endoplasmic reticulum] + PAS_chr2-1_0235_sp [endoplasmic reticulum]

2414. PAS_chr2-1_0235_export sp to cytosol
   PAS_chr2-1_0235_sp [endoplasmic reticulum] -> PAS_chr2-1_0235_sp [cytoplasm]

2415. PAS_chr2-1_0235_M9_Survaliancecplx formation of misfoled protein_Yos9p_Hrd1p_Hrd3p
   8 Ubiquitin_for_Transfer [cytoplasm] + PAS_chr2-1_0235_M9_misf_G5 [endoplasmic reticulum] -> 8 Ubiquitin [cytoplasm] + PAS_chr2-1_0235_M9_misf_G6 [cytoplasm]

2416. PAS chr2-1 0235 M9 ERAD sec Dsk2p Rad23p Png1p Uba1p complex
   PAS_chr2-1_0235_M9_misf_G6 [cytoplasm] -> 2 N-Acetyl-D-glucosamine 1-phosphate [cytoplasm] + 7 D-Mannose [endoplasmic reticulum] + PAS_chr2-1_0235_misfolding [cytoplasm]

2417. PAS_chr2-1_0235_M8_COPII_common_ERGLA_Sec12p_Sar1p_Sec23p_Sec24p_Erv29p COPII formation
   PAS_chr2-1_0235_M8_COP_coated [endoplasmic reticulum] -> PAS_chr2-1_0235_M8_COP_coated [cytoplasm]

2418. PAS_chr2-1_0235_M8_COPII_common_ERGLA_Ypt1p_Uso1p_bug1p_Bet3p_Bet5p_Trs20p_Trs23p_Trs31p_Trs33p COPII fusion
   H2O [cytoplasm] + GTP [cytoplasm] + PAS_chr2-1_0235_M8_COP_coated [cytoplasm] -> H+ [cytoplasm] + Phosphate [cytoplasm] + GDP [cytoplasm] + PAS_chr2-1_0235_M8 [Golgi]

2419. PAS chr2-1 0235 M8 GNG G4 mature LDSV Arf1p Sec3p Sec5p Sec6p Sec8p Sec10p Sec15p Exo70p Exo84p Sec4p Chc1p Clc1p
   H2O [cytoplasm] + GTP [cytoplasm] + PAS_chr2-1_0235_M8_GNG_G4_mature [Golgi] -> H+ [cytoplasm] + Phosphate [cytoplasm] + GDP [cytoplasm] + PAS_chr2-1_0235_folding [cell envelope]

2420. PIt2r_no_3_fwd_complex_formation
   PAS_chr2-1_0235_folding [cell envelope] -> PIt2r_no_3_fwd_complex [cytoplasm]

2421. PIt2r_no_3_rvs_complex_formation
   PAS_chr2-1_0235_folding [cell envelope] -> PIt2r_no_3_rvs_complex [cytoplasm]

2422. Importing PAS_chr2-1_0238 into m
   PAS_chr2-1_0238_peptide [cytoplasm] -> PAS_chr2-1_0238_peptide [mitochondrion]

2423. export PAS_chr2-1_0238 subunit from m
   PAS_chr2-1_0238_subunit [mitochondrion] -> PAS_chr2-1_0238_subunit [cytoplasm]

2424. export PAS_chr2-1_0238 subunit from m
   PAS_chr2-1_0238_subunit [mitochondrion] -> PAS_chr2-1_0238_subunit [cytoplasm]

2425. Importing PAS_chr2-1_0242 into v
   PAS_chr2-1_0242_peptide [cytoplasm] -> PAS_chr2-1_0242_peptide [vacuole]

2426. export PAS_chr2-1_0242 subunit from v
   PAS_chr2-1_0242_subunit [vacuole] -> PAS_chr2-1_0242_subunit [cytoplasm]

2427. export PAS_chr2-1_0242 subunit from v
   PAS_chr2-1_0242_subunit [vacuole] -> PAS_chr2-1_0242_subunit [cytoplasm]

2428. PAS_chr2-1_0256_Post_translation_PSTA_sec_BIP_NEFS_complex
   19 H2O [cytoplasm] + 19 ATP [cytoplasm] + PAS_chr2-1_0256_translocate_3 [cytoplasm] -> 19 H+ [cytoplasm] + 19 Phosphate [cytoplasm] + 19 ADP [cytoplasm] + PAS_chr2-1_0256 [endoplasmic reticulum]

2429. PAS_chr2-1_0256_Signal peptidase
   H2O [cytoplasm] + PAS_chr2-1_0256_translocate_3 [cytoplasm] -> PAS_chr2-1_0256 [endoplasmic reticulum] + PAS_chr2-1_0256_sp [endoplasmic reticulum]

2430. PAS_chr2-1_0256_export sp to cytosol
   PAS_chr2-1_0256_sp [endoplasmic reticulum] -> PAS_chr2-1_0256_sp [cytoplasm]

2431. PAS chr2-1 0256 M9 ERADM sec Sbh1p Sss1p Ssh1p Cdc48p Ubx2p Ufd1p Npl4p complex
   8 Ubiquitin_for_Transfer [cytoplasm] + PAS_chr2-1_0256_M9_misf_G5 [endoplasmic reticulum] -> 8 Ubiquitin [cytoplasm] + PAS_chr2-1_0256_M9_misf_G6 [cytoplasm]

2432. PAS chr2-1 0256 M9 ERAD sec Dsk2p Rad23p Png1p Uba1p complex
   PAS_chr2-1_0256_M9_misf_G6 [cytoplasm] -> 2 N-Acetyl-D-glucosamine 1-phosphate [cytoplasm] + 7 D-Mannose [endoplasmic reticulum] + PAS_chr2-1_0256_misfolding [cytoplasm]

2433. PAS_chr2-1_0256_M8_COPII_common_ERGLA_Sec12p_Sar1p_Sec23p_Sec24p_Erv29p COPII formation
   PAS_chr2-1_0256_M8_COP_coated [endoplasmic reticulum] -> PAS_chr2-1_0256_M8_COP_coated [cytoplasm]

2434. PAS_chr2-1_0256_M8_COPII_common_ERGLA_Ypt1p_Uso1p_bug1p_Bet3p_Bet5p_Trs20p_Trs23p_Trs31p_Trs33p COPII fusion
   H2O [cytoplasm] + GTP [cytoplasm] + PAS_chr2-1_0256_M8_COP_coated [cytoplasm] -> H+ [cytoplasm] + Phosphate [cytoplasm] + GDP [cytoplasm] + PAS_chr2-1_0256_M8 [Golgi]

2435. PAS chr2-1 0256 M8 GNG G4 mature GLER COPI formation Arf1p Gea2p Rer1p Erd2p Cop1p Sec26p Sec27p Sec21p Ret2p Sec28p Ret3p
   2 H2O [cytoplasm] + 2 GTP [cytoplasm] + PAS_chr2-1_0256_M8_GNG_G4_mature [Golgi] -> 2 H+ [cytoplasm] + 2 Phosphate [cytoplasm] + 2 GDP [cytoplasm] + PAS_chr2-1_0256_M8_GNG_G4_mature_COPI_G1 [cytoplasm]

2436. PAS chr2-1 0256 M8 GNG G4 mature GLER COPI uncoating and fission Rer1p Ret2p Cop1p Sec27p Sec21p Bet1p
   PAS_chr2-1_0256_M8_GNG_G4_mature_COPI_G1 [cytoplasm] -> PAS_chr2-1_0256_mature [endoplasmic reticulum]

2437. PAS_chr2-1_0256_M8_GNG_G4_mature_GLER3_final demand
   PAS_chr2-1_0256_mature [endoplasmic reticulum] -> PAS_chr2-1_0256_folding [endoplasmic reticulum membrane]

2438. OPMT1_no_1_fwd_complex_formation
   PAS_chr2-1_0256_folding [endoplasmic reticulum membrane] -> OPMT1_no_1_fwd_complex [cytoplasm]

2439. OPMT2_no_1_fwd_complex_formation
   PAS_chr2-1_0256_folding [endoplasmic reticulum membrane] -> OPMT2_no_1_fwd_complex [cytoplasm]

2440. dolpmmer_no_3_fwd_complex_formation
   PAS_chr2-1_0256_folding [endoplasmic reticulum membrane] -> dolpmmer_no_3_fwd_complex [cytoplasm]

2441. OGLYCOS_no_1_fwd_complex_formation
   PAS_chr2-1_0256_folding [endoplasmic reticulum membrane] -> OGLYCOS_no_1_fwd_complex [cytoplasm]

2442. OGLYCOS_no_1_rvs_complex_formation
   PAS_chr2-1_0256_folding [endoplasmic reticulum membrane] -> OGLYCOS_no_1_rvs_complex [cytoplasm]

2443. PAS_chr2-1_0257_Post_translation_PSTA_sec_BIP_NEFS_complex
   11 H2O [cytoplasm] + 11 ATP [cytoplasm] + PAS_chr2-1_0257_translocate_3 [cytoplasm] -> 11 H+ [cytoplasm] + 11 Phosphate [cytoplasm] + 11 ADP [cytoplasm] + PAS_chr2-1_0257 [endoplasmic reticulum]

2444. PAS_chr2-1_0257_Signal peptidase
   H2O [cytoplasm] + PAS_chr2-1_0257_translocate_3 [cytoplasm] -> PAS_chr2-1_0257 [endoplasmic reticulum] + PAS_chr2-1_0257_sp [endoplasmic reticulum]

2445. PAS_chr2-1_0257_export sp to cytosol
   PAS_chr2-1_0257_sp [endoplasmic reticulum] -> PAS_chr2-1_0257_sp [cytoplasm]

2446. PAS_chr2-1_0257_GPI_G6_OG_M1_M9_Survaliancecplx formation of misfoled protein_Yos9p_Hrd1p_Hrd3p
   8 Ubiquitin_for_Transfer [cytoplasm] + PAS_chr2-1_0257_GPI_G6_OG_M1_M9_misf_G5 [endoplasmic reticulum] -> 8 Ubiquitin [cytoplasm] + PAS_chr2-1_0257_GPI_G6_OG_M1_M9_misf_G6 [cytoplasm]

2447. PAS chr2-1 0257 GPI G6 OG M1 M9 ERAD sec Dsk2p Rad23p Png1p Uba1p complex
   PAS_chr2-1_0257_GPI_G6_OG_M1_M9_misf_G6 [cytoplasm] -> 2 N-Acetyl-D-glucosamine 1-phosphate [cytoplasm] + 8 D-Mannose [endoplasmic reticulum] + PAS_chr2-1_0257_misfolding [cytoplasm]

2448. PAS_chr2-1_0257_GPI_G6_OG_M1_M8_COPII_GPI_ERGLB_Sec13p_Sec31p_Sec16p_Sed4p_Sec5p_Sec17p COPII formation
   PAS_chr2-1_0257_GPI_G6_OG_M1_M8_GPI_G1_COP [endoplasmic reticulum] -> PAS_chr2-1_0257_GPI_G6_OG_M1_M8_GPI_G2_COP [cytoplasm]

2449. PAS_chr2-1_0257_GPI_G6_OG_M1_M8_COPII_GPI_ERGLB_Ypt1p_Uso1p_Bet3p_Bet5p_Trs20p_Trs23p_Trs31p_Trs33p_complex COPII fusion
   H2O [cytoplasm] + GTP [cytoplasm] + PAS_chr2-1_0257_GPI_G6_OG_M1_M8_GPI_G2_COP [cytoplasm] -> H+ [cytoplasm] + Phosphate [cytoplasm] + GDP [cytoplasm] + PAS_chr2-1_0257_GPI_G6_OG_M1_M8 [Golgi]

2450. PAS_chr2-1_0257_GPI_G6_OG_M1_M8_GNG_G4_GOG_G1_mature_Direct vacuol transit pathway_Apl6p_Aps3p_Apm3p_Apl5p_Vam3p_Clc1p_Chc1p_Arf1p_Swa2p_Vps1p
   4 H2O [cytoplasm] + 4 GTP [cytoplasm] + PAS_chr2-1_0257_GPI_G6_OG_M1_M8_GNG_G4_GOG_G1_mature [Golgi] -> 4 H+ [cytoplasm] + 4 Phosphate [cytoplasm] + 4 GDP [cytoplasm] + PAS_chr2-1_0257_folding [vacuolar membrane]

2451. ADNt2_no_1_fwd_complex_formation
   PAS_chr2-1_0257_folding [vacuolar membrane] -> ADNt2_no_1_fwd_complex [cytoplasm]

2452. CYTDt2_no_1_fwd_complex_formation
   PAS_chr2-1_0257_folding [vacuolar membrane] -> CYTDt2_no_1_fwd_complex [cytoplasm]

2453. URIt2_no_1_fwd_complex_formation
   PAS_chr2-1_0257_folding [vacuolar membrane] -> URIt2_no_1_fwd_complex [cytoplasm]

2454. PAS_chr2-1_0263_Post_translation_PSTA_sec_BIP_NEFS_complex
   44 H2O [cytoplasm] + 44 ATP [cytoplasm] + PAS_chr2-1_0263_translocate_3 [cytoplasm] -> 44 H+ [cytoplasm] + 44 Phosphate [cytoplasm] + 44 ADP [cytoplasm] + PAS_chr2-1_0263 [endoplasmic reticulum]

2455. PAS_chr2-1_0263_Signal peptidase
   H2O [cytoplasm] + PAS_chr2-1_0263_translocate_3 [cytoplasm] -> PAS_chr2-1_0263 [endoplasmic reticulum] + PAS_chr2-1_0263_sp [endoplasmic reticulum]

2456. PAS_chr2-1_0263_export sp to cytosol
   PAS_chr2-1_0263_sp [endoplasmic reticulum] -> PAS_chr2-1_0263_sp [cytoplasm]

2457. PAS chr2-1 0263 M9 ERADM sec Sbh1p Sss1p Ssh1p Cdc48p Ubx2p Ufd1p Npl4p complex
   8 Ubiquitin_for_Transfer [cytoplasm] + PAS_chr2-1_0263_M9_misf_G5 [endoplasmic reticulum] -> 8 Ubiquitin [cytoplasm] + PAS_chr2-1_0263_M9_misf_G6 [cytoplasm]

2458. PAS chr2-1 0263 M9 ERAD sec Dsk2p Rad23p Png1p Uba1p complex
   PAS_chr2-1_0263_M9_misf_G6 [cytoplasm] -> 6 N-Acetyl-D-glucosamine 1-phosphate [cytoplasm] + 21 D-Mannose [endoplasmic reticulum] + PAS_chr2-1_0263_misfolding [cytoplasm]

2459. PAS_chr2-1_0263_M8_COPII_common_ERGLA_Sec12p_Sar1p_Sec23p_Sec24p_Erv29p COPII formation
   PAS_chr2-1_0263_M8_COP_coated [endoplasmic reticulum] -> PAS_chr2-1_0263_M8_COP_coated [cytoplasm]

2460. PAS_chr2-1_0263_M8_COPII_common_ERGLA_Ypt1p_Uso1p_bug1p_Bet3p_Bet5p_Trs20p_Trs23p_Trs31p_Trs33p COPII fusion
   H2O [cytoplasm] + GTP [cytoplasm] + PAS_chr2-1_0263_M8_COP_coated [cytoplasm] -> H+ [cytoplasm] + Phosphate [cytoplasm] + GDP [cytoplasm] + PAS_chr2-1_0263_M8 [Golgi]

2461. PAS chr2-1 0263 M8 GNG G4 mature GLER COPI formation Arf1p Gea2p Rer1p Erd2p Cop1p Sec26p Sec27p Sec21p Ret2p Sec28p Ret3p
   2 H2O [cytoplasm] + 2 GTP [cytoplasm] + PAS_chr2-1_0263_M8_GNG_G4_mature [Golgi] -> 2 H+ [cytoplasm] + 2 Phosphate [cytoplasm] + 2 GDP [cytoplasm] + PAS_chr2-1_0263_M8_GNG_G4_mature_COPI_G1 [cytoplasm]

2462. PAS chr2-1 0263 M8 GNG G4 mature GLER COPI uncoating and fission Rer1p Ret2p Cop1p Sec27p Sec21p Bet1p
   PAS_chr2-1_0263_M8_GNG_G4_mature_COPI_G1 [cytoplasm] -> PAS_chr2-1_0263_mature [endoplasmic reticulum]

2463. PAS_chr2-1_0263_M8_GNG_G4_mature_GLER3_final demand
   PAS_chr2-1_0263_mature [endoplasmic reticulum] -> PAS_chr2-1_0263_folding [endoplasmic reticulum membrane]

2464. 13GS_no_3_fwd_complex_formation
   PAS_chr3_0602_folding [endoplasmic reticulum membrane] + PAS_chr2-1_0263_folding [endoplasmic reticulum membrane] -> 13GS_no_3_fwd_complex [cytoplasm]

2465. PAS_chr2-1_0279_Post_translation_PSTA_sec_BIP_NEFS_complex
   14 H2O [cytoplasm] + 14 ATP [cytoplasm] + PAS_chr2-1_0279_translocate_3 [cytoplasm] -> 14 H+ [cytoplasm] + 14 Phosphate [cytoplasm] + 14 ADP [cytoplasm] + PAS_chr2-1_0279 [endoplasmic reticulum]

2466. PAS_chr2-1_0279_Signal peptidase
   H2O [cytoplasm] + PAS_chr2-1_0279_translocate_3 [cytoplasm] -> PAS_chr2-1_0279 [endoplasmic reticulum] + PAS_chr2-1_0279_sp [endoplasmic reticulum]

2467. PAS_chr2-1_0279_export sp to cytosol
   PAS_chr2-1_0279_sp [endoplasmic reticulum] -> PAS_chr2-1_0279_sp [cytoplasm]

2468. PAS_chr2-1_0279_ERADM_sec_Sbh1p_Sss1p_Ssh1p_Cdc48p_Ubx2p_Ufd1p_Npl4p_complex
   8 Ubiquitin_for_Transfer [cytoplasm] + PAS_chr2-1_0279_misf_G5 [endoplasmic reticulum] -> 8 Ubiquitin [cytoplasm] + PAS_chr2-1_0279_misf_G6 [cytoplasm]

2469. PAS_chr2-1_0279_COPII_common_ERGLA_Sec12p_Sar1p_Sec23p_Sec24p_Erv29p COPII formation
   PAS_chr2-1_0279_COP_coated [endoplasmic reticulum] -> PAS_chr2-1_0279_COP_coated [cytoplasm]

2470. PAS_chr2-1_0279_COPII_common_ERGLA_Ypt1p_Uso1p_bug1p_Bet3p_Bet5p_Trs20p_Trs23p_Trs31p_Trs33p COPII fusion
   H2O [cytoplasm] + GTP [cytoplasm] + PAS_chr2-1_0279_COP_coated [cytoplasm] -> H+ [cytoplasm] + Phosphate [cytoplasm] + GDP [cytoplasm] + PAS_chr2-1_0279 [Golgi]

2471. PAS chr2-1 0279 mature GLER COPI formation Arf1p Gea2p Rer1p Erd2p Cop1p Sec26p Sec27p Sec21p Ret2p Sec28p Ret3p
   2 H2O [cytoplasm] + 2 GTP [cytoplasm] + PAS_chr2-1_0279_mature [Golgi] -> 2 H+ [cytoplasm] + 2 Phosphate [cytoplasm] + 2 GDP [cytoplasm] + PAS_chr2-1_0279_mature_COPI_G1 [cytoplasm]

2472. PAS chr2-1 0279 mature GLER COPI uncoating and fission Rer1p Ret2p Cop1p Sec27p Sec21p Bet1p
   PAS_chr2-1_0279_mature_COPI_G1 [cytoplasm] -> PAS_chr2-1_0279_mature [endoplasmic reticulum]

2473. PAS_chr2-1_0279_mature_GLER3_final demand
   PAS_chr2-1_0279_mature [endoplasmic reticulum] -> PAS_chr2-1_0279_folding [endoplasmic reticulum membrane]

2474. DAGL_PP_no_1_fwd_complex_formation
   PAS_chr2-1_0279_folding [endoplasmic reticulum membrane] -> DAGL_PP_no_1_fwd_complex [cytoplasm]

2475. MAGL_PP_no_1_fwd_complex_formation
   PAS_chr2-1_0279_folding [endoplasmic reticulum membrane] -> MAGL_PP_no_1_fwd_complex [cytoplasm]

2476. AGL_PP_no_1_fwd_complex_formation
   PAS_chr2-1_0279_folding [endoplasmic reticulum membrane] -> AGL_PP_no_1_fwd_complex [cytoplasm]

2477. PAL_PP_no_1_fwd_complex_formation
   PAS_chr2-1_0279_folding [endoplasmic reticulum membrane] -> PAL_PP_no_1_fwd_complex [cytoplasm]

2478. TAGL_PP_no_5_fwd_complex_formation
   PAS_chr2-1_0279_folding [endoplasmic reticulum membrane] -> TAGL_PP_no_5_fwd_complex [cytoplasm]

2479. PAS_chr2-1_0280_Post_translation_PSTA_sec_BIP_NEFS_complex
   37 H2O [cytoplasm] + 37 ATP [cytoplasm] + PAS_chr2-1_0280_translocate_3 [cytoplasm] -> 37 H+ [cytoplasm] + 37 Phosphate [cytoplasm] + 37 ADP [cytoplasm] + PAS_chr2-1_0280 [endoplasmic reticulum]

2480. PAS_chr2-1_0280_Signal peptidase
   H2O [cytoplasm] + PAS_chr2-1_0280_translocate_3 [cytoplasm] -> PAS_chr2-1_0280 [endoplasmic reticulum] + PAS_chr2-1_0280_sp [endoplasmic reticulum]

2481. PAS_chr2-1_0280_export sp to cytosol
   PAS_chr2-1_0280_sp [endoplasmic reticulum] -> PAS_chr2-1_0280_sp [cytoplasm]

2482. PAS_chr2-1_0280_OG_M1_M9_Survaliancecplx formation of misfoled protein_Yos9p_Hrd1p_Hrd3p
   8 Ubiquitin_for_Transfer [cytoplasm] + PAS_chr2-1_0280_OG_M1_M9_misf_G5 [endoplasmic reticulum] -> 8 Ubiquitin [cytoplasm] + PAS_chr2-1_0280_OG_M1_M9_misf_G6 [cytoplasm]

2483. PAS chr2-1 0280 OG M1 M9 ERAD sec Dsk2p Rad23p Png1p Uba1p complex
   PAS_chr2-1_0280_OG_M1_M9_misf_G6 [cytoplasm] -> 4 N-Acetyl-D-glucosamine 1-phosphate [cytoplasm] + 15 D-Mannose [endoplasmic reticulum] + PAS_chr2-1_0280_misfolding [cytoplasm]

2484. PAS_chr2-1_0280_OG_M1_M8_COPII_common_ERGLA_Sec12p_Sar1p_Sec23p_Sec24p_Erv29p COPII formation
   PAS_chr2-1_0280_OG_M1_M8_COP_coated [endoplasmic reticulum] -> PAS_chr2-1_0280_OG_M1_M8_COP_coated [cytoplasm]

2485. PAS_chr2-1_0280_OG_M1_M8_COPII_common_ERGLA_Ypt1p_Uso1p_bug1p_Bet3p_Bet5p_Trs20p_Trs23p_Trs31p_Trs33p COPII fusion
   H2O [cytoplasm] + GTP [cytoplasm] + PAS_chr2-1_0280_OG_M1_M8_COP_coated [cytoplasm] -> H+ [cytoplasm] + Phosphate [cytoplasm] + GDP [cytoplasm] + PAS_chr2-1_0280_OG_M1_M8 [Golgi]

2486. PAS chr2-1 0280 OG M1 M8 GNG G4 GOG G1 mature LDSV Arf1p Sec3p Sec5p Sec6p Sec8p Sec10p Sec15p Exo70p Exo84p Sec4p Chc1p Clc1p
   H2O [cytoplasm] + GTP [cytoplasm] + PAS_chr2-1_0280_OG_M1_M8_GNG_G4_GOG_G1_mature [Golgi] -> H+ [cytoplasm] + Phosphate [cytoplasm] + GDP [cytoplasm] + PAS_chr2-1_0280_folding [cell envelope]

2487. EPISTt_no_1_fwd_complex_formation
   PAS_chr2-1_0280_folding [cell envelope] -> EPISTt_no_1_fwd_complex [cytoplasm]

2488. EPISTt_no_1_rvs_complex_formation
   PAS_chr2-1_0280_folding [cell envelope] -> EPISTt_no_1_rvs_complex [cytoplasm]

2489. ERGSTt_no_1_fwd_complex_formation
   PAS_chr2-1_0280_folding [cell envelope] -> ERGSTt_no_1_fwd_complex [cytoplasm]

2490. ERGSTt_no_1_rvs_complex_formation
   PAS_chr2-1_0280_folding [cell envelope] -> ERGSTt_no_1_rvs_complex [cytoplasm]

2491. ZYMSTt_no_1_fwd_complex_formation
   PAS_chr2-1_0280_folding [cell envelope] -> ZYMSTt_no_1_fwd_complex [cytoplasm]

2492. ZYMSTt_no_1_rvs_complex_formation
   PAS_chr2-1_0280_folding [cell envelope] -> ZYMSTt_no_1_rvs_complex [cytoplasm]

2493. FECOSTt_no_1_fwd_complex_formation
   PAS_chr2-1_0280_folding [cell envelope] -> FECOSTt_no_1_fwd_complex [cytoplasm]

2494. FECOSTt_no_1_rvs_complex_formation
   PAS_chr2-1_0280_folding [cell envelope] -> FECOSTt_no_1_rvs_complex [cytoplasm]

2495. LANOSTt_no_1_fwd_complex_formation
   PAS_chr2-1_0280_folding [cell envelope] -> LANOSTt_no_1_fwd_complex [cytoplasm]

2496. LANOSTt_no_1_rvs_complex_formation
   PAS_chr2-1_0280_folding [cell envelope] -> LANOSTt_no_1_rvs_complex [cytoplasm]

2497. PAS_chr2-1_0303_Post_translation_PSTA_sec_BIP_NEFS_complex
   11 H2O [cytoplasm] + 11 ATP [cytoplasm] + PAS_chr2-1_0303_translocate_3 [cytoplasm] -> 11 H+ [cytoplasm] + 11 Phosphate [cytoplasm] + 11 ADP [cytoplasm] + PAS_chr2-1_0303 [endoplasmic reticulum]

2498. PAS_chr2-1_0303_Signal peptidase
   H2O [cytoplasm] + PAS_chr2-1_0303_translocate_3 [cytoplasm] -> PAS_chr2-1_0303 [endoplasmic reticulum] + PAS_chr2-1_0303_sp [endoplasmic reticulum]

2499. PAS_chr2-1_0303_export sp to cytosol
   PAS_chr2-1_0303_sp [endoplasmic reticulum] -> PAS_chr2-1_0303_sp [cytoplasm]

2500. PAS_chr2-1_0303_ERADM_sec_Sbh1p_Sss1p_Ssh1p_Cdc48p_Ubx2p_Ufd1p_Npl4p_complex
   8 Ubiquitin_for_Transfer [cytoplasm] + PAS_chr2-1_0303_misf_G5 [endoplasmic reticulum] -> 8 Ubiquitin [cytoplasm] + PAS_chr2-1_0303_misf_G6 [cytoplasm]

2501. PAS_chr2-1_0303_COPII_common_ERGLA_Sec12p_Sar1p_Sec23p_Sec24p_Erv29p COPII formation
   PAS_chr2-1_0303_COP_coated [endoplasmic reticulum] -> PAS_chr2-1_0303_COP_coated [cytoplasm]

2502. PAS_chr2-1_0303_COPII_common_ERGLA_Ypt1p_Uso1p_bug1p_Bet3p_Bet5p_Trs20p_Trs23p_Trs31p_Trs33p COPII fusion
   H2O [cytoplasm] + GTP [cytoplasm] + PAS_chr2-1_0303_COP_coated [cytoplasm] -> H+ [cytoplasm] + Phosphate [cytoplasm] + GDP [cytoplasm] + PAS_chr2-1_0303 [Golgi]

2503. PAS chr2-1 0303 mature GLER COPI formation Arf1p Gea2p Rer1p Erd2p Cop1p Sec26p Sec27p Sec21p Ret2p Sec28p Ret3p
   2 H2O [cytoplasm] + 2 GTP [cytoplasm] + PAS_chr2-1_0303_mature [Golgi] -> 2 H+ [cytoplasm] + 2 Phosphate [cytoplasm] + 2 GDP [cytoplasm] + PAS_chr2-1_0303_mature_COPI_G1 [cytoplasm]

2504. PAS chr2-1 0303 mature GLER COPI uncoating and fission Rer1p Ret2p Cop1p Sec27p Sec21p Bet1p
   PAS_chr2-1_0303_mature_COPI_G1 [cytoplasm] -> PAS_chr2-1_0303_mature [endoplasmic reticulum]

2505. PAS_chr2-1_0303_mature_GLER3_final demand
   PAS_chr2-1_0303_mature [endoplasmic reticulum] -> PAS_chr2-1_0303_folding [endoplasmic reticulum membrane]

2506. PIACGT_no_1_fwd_complex_formation
   PAS_chr2-1_0303_folding [endoplasmic reticulum membrane] -> PIACGT_no_1_fwd_complex [cytoplasm]

2507. PIACGT_no_1_rvs_complex_formation
   PAS_chr2-1_0303_folding [endoplasmic reticulum membrane] -> PIACGT_no_1_rvs_complex [cytoplasm]

2508. PAS_chr2-1_0307_Post_translation_PSTA_sec_BIP_NEFS_complex
   20 H2O [cytoplasm] + 20 ATP [cytoplasm] + PAS_chr2-1_0307_translocate_3 [cytoplasm] -> 20 H+ [cytoplasm] + 20 Phosphate [cytoplasm] + 20 ADP [cytoplasm] + PAS_chr2-1_0307 [endoplasmic reticulum]

2509. PAS_chr2-1_0307_Signal peptidase
   H2O [cytoplasm] + PAS_chr2-1_0307_translocate_3 [cytoplasm] -> PAS_chr2-1_0307 [endoplasmic reticulum] + PAS_chr2-1_0307_sp [endoplasmic reticulum]

2510. PAS_chr2-1_0307_export sp to cytosol
   PAS_chr2-1_0307_sp [endoplasmic reticulum] -> PAS_chr2-1_0307_sp [cytoplasm]

2511. PAS_chr2-1_0307_M9_Survaliancecplx formation of misfoled protein_Yos9p_Hrd1p_Hrd3p
   8 Ubiquitin_for_Transfer [cytoplasm] + PAS_chr2-1_0307_M9_misf_G5 [endoplasmic reticulum] -> 8 Ubiquitin [cytoplasm] + PAS_chr2-1_0307_M9_misf_G6 [cytoplasm]

2512. PAS chr2-1 0307 M9 ERAD sec Dsk2p Rad23p Png1p Uba1p complex
   PAS_chr2-1_0307_M9_misf_G6 [cytoplasm] -> 10 N-Acetyl-D-glucosamine 1-phosphate [cytoplasm] + 35 D-Mannose [endoplasmic reticulum] + PAS_chr2-1_0307_misfolding [cytoplasm]

2513. PAS_chr2-1_0307_M8_COPII_common_ERGLA_Sec12p_Sar1p_Sec23p_Sec24p_Erv29p COPII formation
   PAS_chr2-1_0307_M8_COP_coated [endoplasmic reticulum] -> PAS_chr2-1_0307_M8_COP_coated [cytoplasm]

2514. PAS_chr2-1_0307_M8_COPII_common_ERGLA_Ypt1p_Uso1p_Bet3p_Bet5p_Trs20p_Trs23p_Trs31p_Trs33p COPII fusion
   H2O [cytoplasm] + GTP [cytoplasm] + PAS_chr2-1_0307_M8_COP_coated [cytoplasm] -> H+ [cytoplasm] + Phosphate [cytoplasm] + GDP [cytoplasm] + PAS_chr2-1_0307_M8 [Golgi]

2515. PAS chr2-1 0307 M8 GNG G4 mature HDSVI Arf1p Pep12p Swa2p Chc1p Clc1p Apl4p Apl2p Apm1p Aps1p
   H2O [cytoplasm] + GTP [cytoplasm] + PAS_chr2-1_0307_M8_GNG_G4_mature [Golgi] -> H+ [cytoplasm] + Phosphate [cytoplasm] + GDP [cytoplasm] + PAS_chr2-1_0307_M8_GNG_G4_mature [cell envelope]

2516. PAS chr2-1 0307 M8 GNG G4 mature HDSVII Vps1p Chc1p Clc1p
   H2O [cytoplasm] + GTP [cytoplasm] + PAS_chr2-1_0307_M8_GNG_G4_mature [cell envelope] -> H+ [cytoplasm] + Phosphate [cytoplasm] + GDP [cytoplasm] + PAS_chr2-1_0307_folding [extracellular]

2517. MAOX_no_1_fwd_complex_formation
   PAS_chr2-1_0307_folding [extracellular] -> MAOX_no_1_fwd_complex [cytoplasm]

2518. 13DAMPPO_no_1_fwd_complex_formation
   PAS_chr2-1_0307_folding [extracellular] -> 13DAMPPO_no_1_fwd_complex [cytoplasm]

2519. PAOX_no_1_fwd_complex_formation
   PAS_chr2-1_0307_folding [extracellular] -> PAOX_no_1_fwd_complex [cytoplasm]

2520. Importing PAS_chr2-1_0344 into m
   PAS_chr2-1_0344_peptide [cytoplasm] -> PAS_chr2-1_0344_peptide [mitochondrion]

2521. export PAS_chr2-1_0344 subunit from m
   PAS_chr2-1_0344_subunit [mitochondrion] -> PAS_chr2-1_0344_subunit [cytoplasm]

2522. export PAS_chr2-1_0344 subunit from m
   PAS_chr2-1_0344_subunit [mitochondrion] -> PAS_chr2-1_0344_subunit [cytoplasm]

2523. Importing PAS_chr2-1_0351 into vm
   PAS_chr2-1_0351_peptide [cytoplasm] -> PAS_chr2-1_0351_peptide [vacuolar membrane]

2524. export PAS_chr2-1_0351 subunit from vm
   PAS_chr2-1_0351_subunit [vacuolar membrane] -> PAS_chr2-1_0351_subunit [cytoplasm]

2525. export PAS_chr2-1_0351 subunit from vm
   PAS_chr2-1_0351_subunit [vacuolar membrane] -> PAS_chr2-1_0351_subunit [cytoplasm]

2526. Importing PAS_chr2-1_0359 into m
   PAS_chr2-1_0359_peptide [cytoplasm] -> PAS_chr2-1_0359_peptide [mitochondrion]

2527. export PAS_chr2-1_0359 subunit from m
   PAS_chr2-1_0359_subunit [mitochondrion] -> PAS_chr2-1_0359_subunit [cytoplasm]

2528. export PAS_chr2-1_0359 subunit from m
   PAS_chr2-1_0359_subunit [mitochondrion] -> PAS_chr2-1_0359_subunit [cytoplasm]

2529. Importing PAS_chr2-1_0363 into m
   PAS_chr2-1_0363_peptide [cytoplasm] -> PAS_chr2-1_0363_peptide [mitochondrion]

2530. export PAS_chr2-1_0363 subunit from m
   PAS_chr2-1_0363_subunit [mitochondrion] -> PAS_chr2-1_0363_subunit [cytoplasm]

2531. export PAS_chr2-1_0363 subunit from m
   PAS_chr2-1_0363_subunit [mitochondrion] -> PAS_chr2-1_0363_subunit [cytoplasm]

2532. Importing PAS_chr2-1_0383 into m
   PAS_chr2-1_0383_peptide [cytoplasm] -> PAS_chr2-1_0383_peptide [mitochondrion]

2533. export PAS_chr2-1_0383 subunit from m
   PAS_chr2-1_0383_subunit [mitochondrion] -> PAS_chr2-1_0383_subunit [cytoplasm]

2534. export PAS_chr2-1_0383 subunit from m
   PAS_chr2-1_0383_subunit [mitochondrion] -> PAS_chr2-1_0383_subunit [cytoplasm]

2535. Importing PAS_chr2-1_0395 into n
   PAS_chr2-1_0395_peptide [cytoplasm] -> PAS_chr2-1_0395_peptide [nucleus]

2536. export PAS_chr2-1_0395 subunit from n
   PAS_chr2-1_0395_subunit [nucleus] -> PAS_chr2-1_0395_subunit [cytoplasm]

2537. export PAS_chr2-1_0395 subunit from n
   PAS_chr2-1_0395_subunit [nucleus] -> PAS_chr2-1_0395_subunit [cytoplasm]

2538. Importing PAS_chr2-1_0396 into m
   PAS_chr2-1_0396_peptide [cytoplasm] -> PAS_chr2-1_0396_peptide [mitochondrion]

2539. export PAS_chr2-1_0396 subunit from m
   PAS_chr2-1_0396_subunit [mitochondrion] -> PAS_chr2-1_0396_subunit [cytoplasm]

2540. export PAS_chr2-1_0396 subunit from m
   PAS_chr2-1_0396_subunit [mitochondrion] -> PAS_chr2-1_0396_subunit [cytoplasm]

2541. Importing PAS_chr2-1_0400 into m
   PAS_chr2-1_0400_peptide [cytoplasm] -> PAS_chr2-1_0400_peptide [mitochondrion]

2542. export PAS_chr2-1_0400 subunit from m
   PAS_chr2-1_0400_subunit [mitochondrion] -> PAS_chr2-1_0400_subunit [cytoplasm]

2543. export PAS_chr2-1_0400 subunit from m
   PAS_chr2-1_0400_subunit [mitochondrion] -> PAS_chr2-1_0400_subunit [cytoplasm]

2544. PAS_chr2-1_0409_Post_translation_PSTA_sec_BIP_NEFS_complex
   10 H2O [cytoplasm] + 10 ATP [cytoplasm] + PAS_chr2-1_0409_translocate_3 [cytoplasm] -> 10 H+ [cytoplasm] + 10 Phosphate [cytoplasm] + 10 ADP [cytoplasm] + PAS_chr2-1_0409 [endoplasmic reticulum]

2545. PAS_chr2-1_0409_Signal peptidase
   H2O [cytoplasm] + PAS_chr2-1_0409_translocate_3 [cytoplasm] -> PAS_chr2-1_0409 [endoplasmic reticulum] + PAS_chr2-1_0409_sp [endoplasmic reticulum]

2546. PAS_chr2-1_0409_export sp to cytosol
   PAS_chr2-1_0409_sp [endoplasmic reticulum] -> PAS_chr2-1_0409_sp [cytoplasm]

2547. PAS_chr2-1_0409_ERADM_sec_Sbh1p_Sss1p_Ssh1p_Cdc48p_Ubx2p_Ufd1p_Npl4p_complex
   8 Ubiquitin_for_Transfer [cytoplasm] + PAS_chr2-1_0409_misf_G5 [endoplasmic reticulum] -> 8 Ubiquitin [cytoplasm] + PAS_chr2-1_0409_misf_G6 [cytoplasm]

2548. PAS_chr2-1_0409_COPII_common_ERGLA_Sec12p_Sar1p_Sec23p_Sec24p_Erv29p COPII formation
   PAS_chr2-1_0409_COP_coated [endoplasmic reticulum] -> PAS_chr2-1_0409_COP_coated [cytoplasm]

2549. PAS_chr2-1_0409_COPII_common_ERGLA_Ypt1p_Uso1p_bug1p_Bet3p_Bet5p_Trs20p_Trs23p_Trs31p_Trs33p COPII fusion
   H2O [cytoplasm] + GTP [cytoplasm] + PAS_chr2-1_0409_COP_coated [cytoplasm] -> H+ [cytoplasm] + Phosphate [cytoplasm] + GDP [cytoplasm] + PAS_chr2-1_0409 [Golgi]

2550. PAS chr2-1 0409 mature GLER COPI formation Arf1p Gea2p Rer1p Erd2p Cop1p Sec26p Sec27p Sec21p Ret2p Sec28p Ret3p
   2 H2O [cytoplasm] + 2 GTP [cytoplasm] + PAS_chr2-1_0409_mature [Golgi] -> 2 H+ [cytoplasm] + 2 Phosphate [cytoplasm] + 2 GDP [cytoplasm] + PAS_chr2-1_0409_mature_COPI_G1 [cytoplasm]

2551. PAS chr2-1 0409 mature GLER COPI uncoating and fission Rer1p Ret2p Cop1p Sec27p Sec21p Bet1p
   PAS_chr2-1_0409_mature_COPI_G1 [cytoplasm] -> PAS_chr2-1_0409_mature [endoplasmic reticulum]

2552. PAS_chr2-1_0409_mature_GLER3_final demand
   PAS_chr2-1_0409_mature [endoplasmic reticulum] -> PAS_chr2-1_0409_folding [endoplasmic reticulum membrane]

2553. EPISTESTH_Ppe_no_1_fwd_complex_formation
   PAS_chr2-1_0409_folding [endoplasmic reticulum membrane] -> EPISTESTH_Ppe_no_1_fwd_complex [cytoplasm]

2554. ERGSTESTH_Ppe_no_1_fwd_complex_formation
   PAS_chr2-1_0409_folding [endoplasmic reticulum membrane] -> ERGSTESTH_Ppe_no_1_fwd_complex [cytoplasm]

2555. FECOSTESTH_Ppe_no_1_fwd_complex_formation
   PAS_chr2-1_0409_folding [endoplasmic reticulum membrane] -> FECOSTESTH_Ppe_no_1_fwd_complex [cytoplasm]

2556. LANOSTESTH_Ppe_no_1_fwd_complex_formation
   PAS_chr2-1_0409_folding [endoplasmic reticulum membrane] -> LANOSTESTH_Ppe_no_1_fwd_complex [cytoplasm]

2557. ZYMSTESTH_Ppe_no_1_fwd_complex_formation
   PAS_chr2-1_0409_folding [endoplasmic reticulum membrane] -> ZYMSTESTH_Ppe_no_1_fwd_complex [cytoplasm]

2558. ZYMSTESTH_PP_no_2_fwd_complex_formation
   PAS_chr2-1_0409_folding [endoplasmic reticulum membrane] -> ZYMSTESTH_PP_no_2_fwd_complex [cytoplasm]

2559. EPISTESTH_PP_no_2_fwd_complex_formation
   PAS_chr2-1_0409_folding [endoplasmic reticulum membrane] -> EPISTESTH_PP_no_2_fwd_complex [cytoplasm]

Subsystem: Transport